One subsystem of Saccharomyces_cerevisiae_(baker's_yeast)_SEED_model (yw595/SEED), a genome-scale metabolic model of Saccharomyces cerevisiae: 218 reactions and 114 genes.
The model file names no subsystems; reactions are grouped by the subsystem or pathway that their identifiers have in BiGG, VMH, KEGG or MetaCyc, so a group may be only a fragment of its pathway.

- ATP [mitochondria] + ADP [cytosol] + Phosphate [cytosol] + H+ [cytosol] <=> ATP [cytosol] + ADP [mitochondria] + Phosphate [mitochondria] + H+ [mitochondria]. ADP,ATP carrier protein 1, encoded by (AAC1) or (AAC3) or (PET9).
- Acetate [extracellular] + H+ [extracellular] <=> Acetate [cytosol] + H+ [cytosol]. acetate transport in/out via proton symport (EC 2.A.1.13.-), encoded by (ADY2) or (BPH1).
- Acetate [cytosol] <=> Acetate [mitochondria]. acetate transport, mitochondrial, encoded by unknown gene.
- L-Glutamate [extracellular] <=> L-Glutamate [cytosol]. EX_glu_L_e, encoded by (AGP1) or (AGP3) or (DIP5) or (GAP1) or (STL1) or (STL1).
- L-Glutamate [cytosol] + H+ [cytosol] <=> L-Glutamate [mitochondria] + H+ [mitochondria]. L-glutamate reversible transport via proton symport, mitochondrial, encoded by AGC1.
- H2O [mitochondria] + L-Glutamate [cytosol] <=> H2O [cytosol] + L-Glutamate [mitochondria]. Transport of glutamate, mitochondrial, encoded by unknown gene.
- H+ [extracellular] + L-Tyrosine [extracellular] <=> H+ [cytosol] + L-Tyrosine [cytosol]. TYRt6 (EC 2.A.3.1.-), encoded by (AGP1) or (BAP2) or (BAP3) or (GAP1) or (TAT1) or (TAT2) or (TAT1).
- H+ [extracellular] + L-Valine [extracellular] <=> H+ [cytosol] + L-Valine [cytosol]. L-valine transport in via proton symport, encoded by (AGP1) or (BAP2) or (BAP3) or (GAP1) or (TAT1).
- L-Serine [extracellular] + H+ [extracellular] <=> L-Serine [cytosol] + H+ [cytosol]. SERt2 (EC 2.A.42.-.-), encoded by (AGP1) or (AGP3) or (DIP5) or (GAP1) or (GNP1).
- L-Serine [mitochondria] <=> L-Serine [cytosol]. Transport of L-serine, mitochondrial, encoded by unknown gene.
- H+ [extracellular] + L-Threonine [extracellular] <=> H+ [cytosol] + L-Threonine [cytosol]. THRt2, encoded by (AGP1) or (GAP1) or (GNP1) or (TAT1).
- L-Threonine [mitochondria] <=> L-Threonine [cytosol]. Transport of L-threonine, mitochondrial, encoded by unknown gene.
- L-Alanine [extracellular] + H+ [extracellular] <=> L-Alanine [cytosol] + H+ [cytosol]. L-alanine transport in via proton symport, encoded by (AGP1) or (DIP5) or (GAP1) or (PUT4) or (TAT2).
- H+ [extracellular] + L-Asparagine [extracellular] <=> H+ [cytosol] + L-Asparagine [cytosol]. L-asparagine transport in via proton symport, encoded by (AGP1) or (DIP5) or (GAP1) or (GNP1).
- ATP [mitochondria] + L-Asparagine [cytosol] + tRNA [mitochondria] <=> PPi [mitochondria] + AMP [mitochondria] + Asn-tRNA(Asn) [mitochondria]. Asparaginyl-tRNA synthetase, mitochondrial, encoded by SLM5.
- L-Glutamine [extracellular] + H+ [extracellular] <=> L-Glutamine [cytosol] + H+ [cytosol]. L-glutamine reversible transport via proton symport, encoded by (AGP1) or (DIP5) or (GAP1) or (GNP1).
- H+ [extracellular] + L-Histidine [extracellular] <=> H+ [cytosol] + L-Histidine [cytosol]. HISt2, encoded by (AGP1) or (GAP1) or (HIP1) or (TAT1).
- H+ [extracellular] + L-Isoleucine [extracellular] <=> H+ [cytosol] + L-Isoleucine [cytosol]. Branched chain amino acid:H+ symporter (Isoleucine), encoded by (AGP1) or (BAP2) or (BAP3) or (GAP1) or (TAT1) or (TAT1).
- ATP [mitochondria] + H+ [cytosol] + L-Isoleucine [cytosol] + tRNA(Ile) [mitochondria] <=> PPi [mitochondria] + AMP [mitochondria] + L-Isoleucyl-tRNA(Ile) [mitochondria]. Isoleucyl-tRNA synthetase, mitochondrial, encoded by ISM1.
- H+ [extracellular] + L-Leucine [extracellular] <=> H+ [cytosol] + L-Leucine [cytosol]. Branched chain amino acid:H+ symporter (Leucine), encoded by (AGP1) or (BAP2) or (BAP3) or (GAP1) or (GNP1) or (TAT1) or (TAT1).
- L-Methionine [extracellular] + H+ [extracellular] <=> L-Methionine [cytosol] + H+ [cytosol]. L-methionine reversible transport via proton symport, encoded by (AGP1) or (BAP2) or (BAP3) or (GAP1) or (GNP1) or (MUP1) or (MUP3).
- L-Phenylalanine [extracellular] + H+ [extracellular] <=> L-Phenylalanine [cytosol] + H+ [cytosol]. PHEt6 (EC 2.A.3.1.-), encoded by (AGP1) or (BAP2) or (BAP3) or (GAP1) or (TAT2).
- ATP [mitochondria] + L-Phenylalanine [cytosol] + H+ [cytosol] + tRNA(Phe) [cytosol] <=> PPi [cytosol] + AMP [cytosol] + L-Phenylalanyl-tRNA(Phe) [cytosol]. Phenylalanyl-tRNA synthetase beta chain, encoded by (FRS1) or (FRS2).
- Carnitine [extracellular] <=> Carnitine [cytosol]. L-carnitine reversible transport, encoded by AGP2.
- Carnitine [mitochondria] <=> Carnitine [cytosol]. L-carnitine transport out of mitochondria via diffusion, encoded by unknown gene.
- L-Aspartate [extracellular] + H+ [extracellular] <=> L-Aspartate [cytosol] + H+ [cytosol]. Aspartate-H+ symport, encoded by (AGP3) or (DIP5) or (GAP1).
- L-Aspartate [cytosol] + H+ [cytosol] <=> L-Aspartate [mitochondria] + H+ [mitochondria]. aspartate mitochondrial transport via proton symport, encoded by AGC1.
- FAD [mitochondria] + L-Aspartate [cytosol] => H+ [cytosol] + FADH2 [mitochondria] + Iminoaspartate [cytosol]. aspartate oxidase, encoded by unknown gene.
- L-Arginine [extracellular] + H+ [extracellular] => L-Arginine [cytosol] + H+ [cytosol]. ARGt2, encoded by (ALP1) or (CAN1) or (GAP1).
- H2O [mitochondria] + ATP [mitochondria] + 2 H+ [mitochondria] => ADP [mitochondria] + Phosphate [mitochondria] + 3 H+ [cytosol]. ATP synthase, mitochondrial (EC 3.6.3.14), encoded by ATP1.
- Ergosterol [extracellular] <=> Ergosterol [cytosol]. ergosterol reversible transport, encoded by AUS1.
- Zymosterol [extracellular] <=> Zymosterol [cytosol]. zymosterol reversible transport, encoded by AUS1.
- Lanosterol [extracellular] <=> Lanosterol [cytosol]. ATP-dependent permease AUS1, encoded by AUS1.
- 4,4-dimethylzymosterol [extracellular] <=> 4,4-dimethylzymosterol [cytosol]. ATP-dependent permease AUS1, encoded by AUS1.
- Fecosterol [extracellular] <=> Fecosterol [cytosol]. ATP-dependent permease AUS1, encoded by AUS1.
- Episterol [extracellular] <=> Episterol [cytosol]. ATP-dependent permease AUS1, encoded by AUS1.
- 5alpha-ergosta-7,22-dien-3beta-ol [extracellular] <=> 5alpha-ergosta-7,22-dien-3beta-ol [cytosol]. ATP-dependent permease AUS1, encoded by AUS1.
- 5,7,22,24(28)-Ergostatetraenol [extracellular] <=> 5,7,22,24(28)-Ergostatetraenol [cytosol]. ATP-dependent permease AUS1, encoded by AUS1.
- H+ [extracellular] + L-Cysteine [extracellular] <=> H+ [cytosol] + L-Cysteine [cytosol]. L-cysteine reversible transport via proton symport, encoded by (BAP2) or (BAP3) or (GAP1) or (GNP1) or (TAT2) or (TAT1).
- L-Tryptophan [extracellular] + H+ [extracellular] <=> L-Tryptophan [cytosol] + H+ [cytosol]. L-tryptophan transport in via proton symport (EC 2.A.3.1.-), encoded by (BAP2) or (BAP3) or (GAP1) or (TAT1) or (TAT2) or (TAT1).
- H+ [extracellular] + BIOT [extracellular] <=> H+ [cytosol] + BIOT [cytosol]. Biotin uptake, encoded by (BIO5) or (VHT1).
- Ornithine [extracellular] + H+ [extracellular] => Ornithine [cytosol] + H+ [cytosol]. ornithine transport in via proton symport, encoded by (CAN1) or (GAP1).
- Ornithine [mitochondria] + H+ [cytosol] <=> Ornithine [cytosol] + H+ [mitochondria]. ornithine mitochondrial transport via proton antiport, encoded by ORT1.
- Phosphoenolpyruvate [mitochondria] + Citrate [cytosol] <=> Phosphoenolpyruvate [cytosol] + Citrate [mitochondria]. citrate transport, mitochondrial, encoded by CTP1.
- L-Malate [mitochondria] + Citrate [cytosol] <=> L-Malate [cytosol] + Citrate [mitochondria]. citrate transport, mitochondrial, encoded by CTP1.
- Succinate [mitochondria] + L-Malate [cytosol] <=> Succinate [cytosol] + L-Malate [mitochondria]. dicarboxylate transport, mitochondrial, encoded by DIC1.
- Phosphate [mitochondria] + Succinate [cytosol] <=> Phosphate [cytosol] + Succinate [mitochondria]. succinate transport, mitochondrial, encoded by DIC1.
- Succinate [cytosol] + Fumarate [mitochondria] <=> Succinate [mitochondria] + Fumarate [cytosol]. succinate-fumarate transport, mitochondrial, encoded by SFC1.
- H+ [extracellular] + Fumarate [extracellular] <=> H+ [cytosol] + Fumarate [cytosol]. fumarate transport in/out via proton symport (EC 2.A.56.-.-), encoded by unknown gene.
- Fumarate [cytosol] + FADH2 [mitochondria] <=> FAD [mitochondria] + Succinate [cytosol]. fumarate reductase, cytosolic/mitochondrial (EC 1.3.99.1), encoded by FRD1.
- Succinate [extracellular] + H+ [extracellular] <=> Succinate [cytosol] + H+ [cytosol]. succinate transporter in/out via proton symport (EC 2.A.56.-.-), encoded by unknown gene.
- Phosphate [mitochondria] + L-Malate [cytosol] <=> Phosphate [cytosol] + L-Malate [mitochondria]. malate transport, mitochondrial, encoded by DIC1.
- H+ [extracellular] + L-Malate [extracellular] <=> H+ [cytosol] + L-Malate [cytosol]. L-malate transport in via proton symport (EC 2.A.56.-.-), encoded by MAL31.
- 2-Oxoglutarate [cytosol] + L-Malate [extracellular] <=> 2-Oxoglutarate [extracellular] + L-Malate [cytosol]. alpha-ketoglutarate/malate transporter, encoded by unknown gene.
- 2-Oxoglutarate [extracellular] + H+ [extracellular] <=> 2-Oxoglutarate [cytosol] + H+ [cytosol]. 2-oxoglutarate transport in via proton symport (EC 2.A.1.6.-), encoded by unknown gene.
- 2-Oxoglutarate [mitochondria] + Oxaloglutarate [cytosol] <=> 2-Oxoglutarate [cytosol] + Oxaloglutarate [mitochondria]. 2-oxodicarboylate transporter, mitochondrial, encoded by (ODC1) or (ODC2).
- Citrate [cytosol] + Isocitrate [mitochondria] <=> Citrate [mitochondria] + Isocitrate [cytosol]. citrate transport, mitochondrial, encoded by CTP1.
- Allantoin [extracellular] <=> Allantoin [cytosol]. allantoin irreversible uniport, encoded by DAL4.
- Allantoate [extracellular] <=> Allantoate [cytosol]. allantoate irreversible uniport, encoded by DAL5.
- Glycine [extracellular] + H+ [extracellular] <=> Glycine [cytosol] + H+ [cytosol]. glycine transport in/out via proton symport (EC 2.A.3.1.-), encoded by (DIP5) or (GAP1) or (PUT4) or (TAT2).
- Glycine [mitochondria] <=> Glycine [cytosol]. Transport of glycine, mitochondrial, encoded by unknown gene.
- 2 H+ [extracellular] + Urea [extracellular] => 2 H+ [cytosol] + Urea [cytosol]. urea reversible transport via proton symport (2 H+), encoded by DUR3.
- H+ [extracellular] + Cytosine [extracellular] <=> H+ [cytosol] + Cytosine [cytosol]. cytosine transport in via proton symport, encoded by (FCY2) or (FCY21) or (YER060WA) or (TPN1).
- H+ [extracellular] + Adenine [extracellular] <=> H+ [cytosol] + Adenine [cytosol]. adenine transport in via proton symport, encoded by (FCY2) or (FCY21) or (YER060WA) or (TPN1).
- Adenine [cytosol] <=> Adenine [mitochondria]. adenine reversible transport, mitochondria, encoded by unknown gene.
- H+ [extracellular] + Guanine [extracellular] <=> H+ [cytosol] + Guanine [cytosol]. Guanine ion-coupled transport, encoded by (FCY2) or (FCY21) or (YER060WA) or (TPN1).
- H+ [extracellular] + PAN [extracellular] <=> H+ [cytosol] + PAN [cytosol]. PNTOt2, encoded by FEN2.
- FAD [cytosol] + FMN [mitochondria] <=> FAD [mitochondria] + FMN [cytosol]. FAD/FMN antiport, encoded by FLX1.
- H+ [extracellular] + Uridine [extracellular] <=> H+ [cytosol] + Uridine [cytosol]. Uridine ion-coupled transport, encoded by (FUI1) or (FUI1) or (FUI1).
- H+ [extracellular] + Uracil [extracellular] <=> H+ [cytosol] + Uracil [cytosol]. Uracil ion-coupled transport (EC 2.A.40.-.-), encoded by FUR4.
- D-Glucose [extracellular] <=> D-Glucose [cytosol]. glucose transport (uniport), encoded by (GAL2) or (HXT1) or (HXT10) or (HXT11) or (HXT11) or (HXT13) or (HXT15) or (HXT16) or (HXT17) or (HXT2) or (HXT3) or (HXT4) or (HXT4) or (HXT5) or (HXT6) or (HXT7) or (HXT8) or (HXT9) or (STL1).
- Galactose [extracellular] <=> Galactose [cytosol]. EX_gal_e, encoded by (GAL2) or (HXT10) or (HXT11) or (HXT14) or (HXT9) or (STL1).
- H+ [extracellular] + L-Proline [extracellular] <=> H+ [cytosol] + L-Proline [cytosol]. L-proline transport in via proton symport, encoded by (GAP1) or (PUT4).
- L-Proline [cytosol] <=> L-Proline [mitochondria]. L-proline transport, diffusion, mitochondrial, encoded by unknown gene.
- ATP [cytosol] + H+ [cytosol] + L-Proline [mitochondria] + tRNA(Pro) [mitochondria] <=> PPi [cytosol] + AMP [cytosol] + L-Prolyl-tRNA(Pro) [mitochondria]. Probable prolyl-tRNA synthetase, mitochondrial, encoded by AIM10.
- L-Lysine [extracellular] + H+ [extracellular] => L-Lysine [cytosol] + H+ [cytosol]. L-lysine reversible transport via proton symport, encoded by (GAP1) or (LYP1).
- glycerophosphatidylcholine [extracellular] <=> glycerophosphatidylcholine [cytosol]. Glycerophosphoinositol plasma membrane permease, encoded by GIT1.
- glycerophosphatidyl-D-myo-inositol [extracellular] <=> glycerophosphatidyl-D-myo-inositol [cytosol]. Glycerophosphoinositol plasma membrane permease, encoded by GIT1.
- Biomass [cytosol] <=> Biomass [extracellular]. Growth, encoded by unknown gene.
- FAD [mitochondria] + Glycerol-3-phosphate [cytosol] <=> Glycerone-phosphate [cytosol] + FADH2 [mitochondria]. Glycerol-3-phosphate dehydrogenase, mitochondrial, encoded by GUT2.
- Glycerone-phosphate [mitochondria] <=> Glycerone-phosphate [cytosol]. dihydroxyacetone phosphate transport, mitochondrial, encoded by unknown gene.
- O2 [cytosol] + ProtoporphyrinogenIX [mitochondria] <=> Protoporphyrin [mitochondria]. Protoporphyrinogen oxidase, encoded by HEM14.
- H+ [extracellular] + Choline [extracellular] => H+ [cytosol] + Choline [cytosol]. choline transport via proton symport, encoded by HNM1.
- D-Fructose [extracellular] <=> D-Fructose [cytosol]. Low-affinity glucose transporter HXT1, encoded by (HXT1) or (HXT10) or (HXT11) or (HXT13) or (HXT15) or (HXT16) or (HXT17) or (HXT2) or (HXT3) or (HXT4) or (HXT5) or (HXT6) or (HXT7) or (HXT8) or (HXT9).
- D-Mannose [extracellular] <=> D-Mannose [cytosol]. Low-affinity glucose transporter HXT1, encoded by (HXT1) or (HXT10) or (HXT11) or (HXT13) or (HXT15) or (HXT16) or (HXT17) or (HXT2) or (HXT3) or (HXT4) or (HXT5) or (HXT6) or (HXT7) or (HXT8) or (HXT9).
- H+ [extracellular] + L-Inositol [extracellular] <=> H+ [cytosol] + L-Inositol [cytosol]. inositol transport in via proton symport, encoded by (ITR1) or (ITR2).
- H+ [extracellular] + Lactate [extracellular] <=> H+ [cytosol] + Lactate [cytosol]. rxn11116, encoded by JEN1.
- H+ [cytosol] + Lactate [cytosol] <=> H+ [mitochondria] + Lactate [mitochondria]. Transport of (R)-lactate, mitochondrial, encoded by unknown gene.
- Pyruvate [extracellular] + H+ [extracellular] <=> Pyruvate [cytosol] + H+ [cytosol]. Pyruvate transport via proton symport, encoded by JEN1.
- Pyruvate [cytosol] + H+ [cytosol] <=> Pyruvate [mitochondria] + H+ [mitochondria]. pyruvate mitochondrial transport via proton symport, encoded by unknown gene.
- H+ [extracellular] + Maltose [extracellular] <=> H+ [cytosol] + Maltose [cytosol]. maltose transport in via proton symport, encoded by (MAL11) or (MPH2) or (MPH3).
- NH3 [extracellular] <=> NH3 [cytosol]. Ammonia transport via diffusion, encoded by (MEP1) or (MEP2) or (MEP3).
- Phosphate [cytosol] + H+ [cytosol] <=> Phosphate [mitochondria] + H+ [mitochondria]. phosphate transporter, mitochondrial (EC 2.A.20.-.-), encoded by MIR1.
- H+ [extracellular] + S-Methyl-L-methionine [extracellular] => H+ [cytosol] + S-Methyl-L-methionine [cytosol]. S-methylmethionine permease, encoded by MMP1.
- NADH [cytosol] + Ubiquinone-9 [mitochondria] <=> NAD [cytosol] + QH2 [mitochondria]. External NADH-ubiquinone oxidoreductase 1, mitochondrial, encoded by (NDE1) or (NDE2).
- Spermidine [cytosol] + Ubiquinone-9 [mitochondria] <=> 1,3-Propanediamine [cytosol] + QH2 [mitochondria]. Deoxyhypusine synthase, encoded by DYS1.
- S-Dihydroorotate [cytosol] + Ubiquinone-9 [mitochondria] <=> Orotate [cytosol] + QH2 [mitochondria]. Dihydroorotate dehydrogenase, encoded by URA1.
- Formate [cytosol] + Ubiquinone-9 [mitochondria] <=> CO2 [cytosol] + 2 H+ [extracellular] + QH2 [mitochondria]. Formate dehydrogenase, encoded by unknown gene.
- H+ [cytosol] + Na+_Na [extracellular] <=> H+ [extracellular] + Na+_Na [cytosol]. Proton sodium antiport, encoded by NHA1.
- Oxaloacetate [cytosol] + H+ [cytosol] <=> Oxaloacetate [mitochondria] + H+ [mitochondria]. oxaloacetate transport, mitochondrial, encoded by OAC1.
- Phosphate [cytosol] + H+ [cytosol] => Phosphate [extracellular] + H+ [extracellular]. PIt6 (EC 2.A.20.-.-), encoded by (PHO84) or (PHO90) or (PHO91).
- H2O [cytosol] + ATP [cytosol] => ADP [cytosol] + Phosphate [cytosol] + H+ [extracellular]. ATPase, cytosolic (EC 3.6.3.6), encoded by (PMA1) or (PMA2) or (YCR024CA) or (YEL017CA).
- H+ [extracellular] + DPEP [extracellular] <=> H+ [cytosol] + DPEP [cytosol]. di-/tripeptide transporter (hydrophilic and charged peptides), encoded by PTR2.
- H+ [extracellular] + Oligopeptide [extracellular] <=> H+ [cytosol] + Oligopeptide [cytosol]. Peptide transporter PTR2, encoded by PTR2.
- H+ [extracellular] + Peptide [extracellular] <=> H+ [cytosol] + Peptide [cytosol]. peptide transport in via proton symport, encoded by PTR2.
- H+ [extracellular] + GABA [extracellular] <=> H+ [cytosol] + GABA [cytosol]. 4-aminobutyrate transport in via proton symport, encoded by (PUT4) or (UGA4).
- S-Adenosyl-L-methionine [extracellular] + H+ [extracellular] => S-Adenosyl-L-methionine [cytosol] + H+ [cytosol]. S-adenosyl-L-methionine transport in via proton symport, encoded by SAM3.
- S-Adenosyl-L-methionine [cytosol] <=> S-Adenosyl-L-methionine [mitochondria]. S-Adenosyl-L-methionine reversible transport, mitochondrial, encoded by unknown gene.
- Sulfate [cytosol] => Sulfate [extracellular]. sulfate permease, encoded by (SUL1) or (SUL2) or (VSB1).
- H+ [extracellular] + Thiamin [extracellular] => H+ [cytosol] + Thiamin [cytosol]. Thiamine transport in via proton symport, encoded by (THI7) or (NRT1) or (THI72).
- TPP [cytosol] <=> TPP [mitochondria]. Mitochondrial thiamine pyrophosphate carrier 1, encoded by TPC1.
- Pyridoxol [extracellular] <=> Pyridoxol [cytosol]. Vitamin B6 transporter TPN1, encoded by TPN1.
- H+ [extracellular] + K+ [extracellular] => H+ [cytosol] + K+ [cytosol]. potassium irreversible transport via proton symporter (EC 2.A.37.-.-), encoded by TRK1.
- H2O [cytosol] + NAD [mitochondria] <=> H+ [cytosol] + Nicotinamide [mitochondria] + ADPribose [mitochondria]. NAD+ nucleosidase, mitochondrial, encoded by unknown gene.
- O2 [cytosol] <=> O2 [mitochondria]. O2 transport (diffusion), encoded by unknown gene.
- CO2 [cytosol] <=> CO2 [mitochondria]. CO2 transport (diffusion), mitochondrial, encoded by unknown gene.
- NH3 [mitochondria] => NH3 [cytosol]. NH3 mitochondrial transport, encoded by unknown gene.
- Tetrahydrofolate [cytosol] => Tetrahydrofolate [mitochondria]. 5,6,7,8-Tetrahydrofolate transport, diffusion, mitochondrial, encoded by unknown gene.
- NAD [mitochondria] + Glycine [mitochondria] + Tetrahydrofolate [mitochondria] <=> NADH [mitochondria] + CO2 [cytosol] + NH3 [cytosol] + 5-10-Methylenetetrahydrofolate [mitochondria]. Aminomethyltransferase, mitochondrial, encoded by GCV1.
- 5-10-Methylenetetrahydrofolate [cytosol] => 5-10-Methylenetetrahydrofolate [mitochondria]. 5,10-Methylenetetrahydrofolate transport, diffusion, mitochondrial, encoded by unknown gene.
- 3-Isopropylmalate [mitochondria] <=> 3-Isopropylmalate [cytosol]. Transport of 3-isopropylmalate, mitochondrial, encoded by unknown gene.
- 4MOP [mitochondria] <=> 4MOP [cytosol]. Transport of 4-methyl-2-oxopentanoate, mitochondrial, encoded by unknown gene.
- CMP [cytosol] <=> CMP [mitochondria]. CMP transport, diffusion, mitochondrial, encoded by unknown gene.
- O-Acetylcarnitine [cytosol] <=> O-Acetylcarnitine [mitochondria]. O-acetylcarnintine transport into mitochondria via diffusion, encoded by unknown gene.
- ALCTT [cytosol] <=> ALCTT [mitochondria]. Transport of 2-acetolactate, mitochondrial, encoded by unknown gene.
- Acetoacetate [cytosol] <=> Acetoacetate [mitochondria]. Transport of acetoacetate, mitochondrial, encoded by unknown gene.
- Sulfate [cytosol] + H+ [cytosol] <=> Sulfate [mitochondria] + H+ [mitochondria]. Transport of sulfate, mitochondrial (EC 2.A.53.-.-), encoded by unknown gene.
- 2-Oxoadipate [cytosol] => 2-Oxoadipate [mitochondria]. 2-oxoadipate transport out of mitochondria via diffusion, encoded by unknown gene.
- Phosphate [mitochondria] + Malonate [cytosol] <=> Phosphate [cytosol] + Malonate [mitochondria]. Transport of malonate, mitochondrial, encoded by unknown gene.
- 2-Isopropylmalate [cytosol] => 2-Isopropylmalate [mitochondria]. 2-Isopropylmalate transport, diffusion, mitochondrial, encoded by unknown gene.
- 3-Methyl-2-oxobutanoate [cytosol] <=> 3-Methyl-2-oxobutanoate [mitochondria]. 3-methyl-2-oxobutanoate transport, diffusion, mitochondrial, encoded by unknown gene.
- 3MOP [cytosol] <=> 3MOP [mitochondria]. 3-Methyl-2-oxopentanoate transport, diffusion, mitochondrial, encoded by unknown gene.
- Dethiobiotin [cytosol] <=> Dethiobiotin [mitochondria]. Transport of dethiobiotin, mitochondrial, encoded by unknown gene.
- HMG-CoA [cytosol] => HMG-CoA [mitochondria]. Hydroxymethylglutaryl-CoA reversible mitochondrial transport, encoded by unknown gene.
- Mevalonic acid [cytosol] <=> Mevalonic acid [mitochondria]. Transport of (R)-mevalonate, mitochondrial, encoded by unknown gene.
- 1,2-diacyl-sn-glycerol 3-phosphate [cytosol] <=> 1,2-diacyl-sn-glycerol 3-phosphate [mitochondria]. Transport of phosphatidate, mitochondrial, encoded by unknown gene.
- Phosphopantetheine [cytosol] <=> Phosphopantetheine [mitochondria]. panthetheine 4'-phosphate reversible mitochondrial transport, encoded by unknown gene.
- PRPP [cytosol] => PRPP [mitochondria]. PRPP reversible transport, mitochondrial, encoded by unknown gene.
- Dihydrofolate [cytosol] => Dihydrofolate [mitochondria]. dihydrofolate reversible mitochondrial transport, encoded by unknown gene.
- Quinolinate [cytosol] => Quinolinate [mitochondria]. Quinolinate reversible mitochondrial transport, encoded by unknown gene.
- S-Adenosyl-homocysteine [cytosol] <=> S-Adenosyl-homocysteine [mitochondria]. S-adenosyl-L-homocysteine reversible transport, mitochondrial, encoded by unknown gene.
- Glycerol-3-phosphate [cytosol] <=> Glycerol-3-phosphate [mitochondria]. glycerol-3-phosphate shuttle, encoded by unknown gene.
- H+ [extracellular] + Sucrose [extracellular] <=> H+ [cytosol] + Sucrose [cytosol]. sucrose transport in via proton symport, encoded by unknown gene.
- methylglucoside [extracellular] <=> methylglucoside [cytosol]. Transport of a-methylglucoside, extracellular, encoded by unknown gene.
- Sorbose [extracellular] <=> Sorbose [cytosol]. Transport of sorbose, extracellular, encoded by unknown gene.
- D-Arabinose [extracellular] <=> D-Arabinose [cytosol]. D-arabinose reversible transport, encoded by unknown gene.
- H+ [extracellular] + beta-D-Fucose [extracellular] <=> H+ [cytosol] + beta-D-Fucose [cytosol]. Transport of fucose, extracellular, encoded by unknown gene.
- H+ [extracellular] + D-Gulitol [extracellular] <=> H+ [cytosol] + D-Gulitol [cytosol]. Transport of glucitol, extracellular, encoded by unknown gene.
- H+ [extracellular] + Glucosamine [extracellular] <=> H+ [cytosol] + Glucosamine [cytosol]. Transport of glucosamine, extracellular, encoded by unknown gene.
- H+ [extracellular] + D-Mannitol [extracellular] <=> H+ [cytosol] + D-Mannitol [cytosol]. Mannitol transport via proton symport, encoded by unknown gene.
- H+ [extracellular] + Melibiose [extracellular] <=> H+ [cytosol] + Melibiose [cytosol]. melibiose transport in via symport, encoded by unknown gene.
- H+ [extracellular] + N-Acetyl-D-glucosamine [extracellular] <=> H+ [cytosol] + N-Acetyl-D-glucosamine [cytosol]. N-Acetyl-D-glucosamine transport via proton symport, encoded by unknown gene.
- H+ [extracellular] + D-Rhamnose [extracellular] <=> H+ [cytosol] + D-Rhamnose [cytosol]. Transport of rhamnose, extracellular, encoded by unknown gene.
- H+ [extracellular] + D-Ribose [extracellular] <=> H+ [cytosol] + D-Ribose [cytosol]. ribose transport in via proton symporter, encoded by unknown gene.
- H+ [extracellular] + TRHL [extracellular] <=> H+ [cytosol] + TRHL [cytosol]. trehalose transport in via proton symporter, encoded by unknown gene.
- Xylose [extracellular] <=> Xylose [cytosol]. D-xylose reversible transport, encoded by unknown gene.
- H+ [extracellular] + Putrescine [extracellular] => H+ [cytosol] + Putrescine [cytosol]. Putrescine transport in via proton symport, encoded by unknown gene.
- H+ [extracellular] + Spermidine [extracellular] => H+ [cytosol] + Spermidine [cytosol]. spermidine transport in via proton symport, encoded by unknown gene.
- H+ [extracellular] + Nicotinamide ribonucleotide [extracellular] <=> H+ [cytosol] + Nicotinamide ribonucleotide [cytosol]. nmntp, encoded by unknown gene.
- H+ [extracellular] + Adenosine [extracellular] <=> H+ [cytosol] + Adenosine [cytosol]. ADNt2r, encoded by unknown gene.
- H+ [extracellular] + Guanosine [extracellular] <=> H+ [cytosol] + Guanosine [cytosol]. Guanosine ion-coupled transport, encoded by unknown gene.
- H+ [extracellular] + Cytidine [extracellular] <=> H+ [cytosol] + Cytidine [cytosol]. Cytidine ion-coupled transport, encoded by unknown gene.
- H+ [extracellular] + Inosine [extracellular] <=> H+ [cytosol] + Inosine [cytosol]. INSt2r, encoded by unknown gene.
- H+ [extracellular] + Xanthosine [extracellular] <=> H+ [cytosol] + Xanthosine [cytosol]. Xanthosine transport via proton symport, encoded by unknown gene.
- H+ [extracellular] + Thymidine [extracellular] <=> H+ [cytosol] + Thymidine [cytosol]. Thymidine ion-coupled transport, encoded by unknown gene.
- H+ [extracellular] + Deoxyinosine [extracellular] <=> H+ [cytosol] + Deoxyinosine [cytosol]. deoxyinosine transport in via proton symport, encoded by unknown gene.
- H+ [extracellular] + Deoxyguanosine [extracellular] <=> H+ [cytosol] + Deoxyguanosine [cytosol]. deoxyguanosine transport in via proton symport, encoded by unknown gene.
- H+ [extracellular] + Deoxyadenosine [extracellular] <=> H+ [cytosol] + Deoxyadenosine [cytosol]. DADNt2, encoded by unknown gene.
- H+ [extracellular] + Deoxycytidine [extracellular] <=> H+ [cytosol] + Deoxycytidine [cytosol]. Deoxycytidine ion-coupled transport, encoded by unknown gene.
- H+ [extracellular] + Deoxyuridine [extracellular] <=> H+ [cytosol] + Deoxyuridine [cytosol]. deoxyuridine transport in via proton symport, encoded by unknown gene.
- H+ [extracellular] + HYXN [extracellular] <=> H+ [cytosol] + HYXN [cytosol]. Hypoxanthine ion-coupled transport, encoded by unknown gene.
- XAN [extracellular] <=> XAN [cytosol]. xanthine reversible transport, encoded by unknown gene.
- Formate [extracellular] <=> Formate [cytosol]. formate transport via diffusion, encoded by unknown gene.
- Ethanol [extracellular] <=> Ethanol [cytosol]. ethanol reversible transport, encoded by unknown gene.
- Ethanol [cytosol] <=> Ethanol [mitochondria]. ethanol transport to mitochondria (diffusion), encoded by unknown gene.
- H+ [cytosol] + Citrate [cytosol] => H+ [extracellular] + Citrate [extracellular]. citrate uptake (EC 2.A.1.6.-), encoded by unknown gene.
- Myristic acid [extracellular] <=> Myristic acid [cytosol]. Tetradecanoate (n-C14:0) transport in via uniport, encoded by unknown gene.
- tetradecanoyl-9-ene-acid [extracellular] <=> tetradecanoyl-9-ene-acid [cytosol]. Transport of fatty acids, extracellular, encoded by unknown gene.
- Palmitate [extracellular] <=> Palmitate [cytosol]. Hexadecanoate (n-C16:0) transport in via uniport, encoded by unknown gene.
- hexadecanoyl-9-ene-acid [extracellular] <=> hexadecanoyl-9-ene-acid [cytosol]. Transport of fatty acids, extracellular, encoded by unknown gene.
- ocdca [extracellular] <=> ocdca [cytosol]. Octadecanoate (n-C18:0) transport in via uniport, encoded by unknown gene.
- octadecanoyl-9-ene-acid [extracellular] <=> Oleate [cytosol]. Transport of fatty acids, extracellular, encoded by unknown gene.
- Glycolaldehyde [extracellular] <=> Glycolaldehyde [cytosol]. Glycoaldehydye reversible transport, encoded by unknown gene.
- Acetaldehyde [extracellular] <=> Acetaldehyde [cytosol]. acetaldehyde reversible transport, encoded by unknown gene.
- Methane [extracellular] <=> Methane [cytosol]. Methane Transport, encoded by unknown gene.
- Methane [cytosol] <=> Methane [mitochondria]. Transport of methane, mitochondrial, encoded by unknown gene.
- Adenosine 3-5-bisphosphate [cytosol] => Adenosine 3-5-bisphosphate [extracellular]. PAP reversible uniport, encoded by unknown gene.
- TTP [cytosol] => TTP [extracellular]. dTTP reversible uniport, encoded by unknown gene.
- H+ [extracellular] + Thymine [cytosol] <=> H+ [cytosol] + Thymine [extracellular]. thymine reversible transport via proton antiport, encoded by unknown gene.
- D-Glucosamine phosphate [extracellular] <=> D-Glucosamine phosphate [cytosol]. D-glucosamine 6-phosphate reversible uniport, encoded by unknown gene.
- H+ [extracellular] + 8-Amino-7-oxononanoate [extracellular] <=> H+ [cytosol] + 8-Amino-7-oxononanoate [cytosol]. 8-Amino-7-oxononanoate reversible transport via proton symport, encoded by unknown gene.
- H+ [extracellular] + 7-8-Diaminononanoate [extracellular] => H+ [cytosol] + 7-8-Diaminononanoate [cytosol]. 7,8-Diaminononanoate reversible transport via proton symport, encoded by unknown gene.
- Oxidized glutathione [cytosol] => Oxidized glutathione [extracellular]. oxidized glutathione irreversible uniport, encoded by unknown gene.
- Spermine [extracellular] => Spermine [cytosol]. spermine irreversible uniport, encoded by unknown gene.
- Pimelate [cytosol] => Pimelate [extracellular]. PIMEtr, encoded by unknown gene.
- O2 [extracellular] <=> O2 [cytosol]. O2 transport via diffusion, encoded by unknown gene.
- CO2 [extracellular] <=> CO2 [cytosol]. CO2 transport via diffusion, encoded by unknown gene.
- H+ [extracellular] + Riboflavin [extracellular] <=> H+ [cytosol] + Riboflavin [cytosol]. riboflavin transport in/out via proton symport, encoded by unknown gene.
- Riboflavin [cytosol] <=> Riboflavin [mitochondria]. Riboflavin reversible mitochondrial transport, encoded by unknown gene.
- Acetyl-ACP [cytosol] <=> Acetyl-ACP [mitochondria]. Acyl-[acyl-carrier-protein] transporter, mitochondrial, encoded by unknown gene.
- Butyryl-ACP [cytosol] <=> Butyryl-ACP [mitochondria]. Acyl-[acyl-carrier-protein] transporter, mitochondrial, encoded by unknown gene.
- Hexanoyl-ACP [cytosol] <=> Hexanoyl-ACP [mitochondria]. Acyl-[acyl-carrier-protein] transporter, mitochondrial, encoded by unknown gene.
- Octanoyl-ACP [cytosol] <=> Octanoyl-ACP [mitochondria]. Acyl-[acyl-carrier-protein] transporter, mitochondrial, encoded by unknown gene.
- Decanoyl-ACP [cytosol] <=> Decanoyl-ACP [mitochondria]. Acyl-[acyl-carrier-protein] transporter, mitochondrial, encoded by unknown gene.
- Dodecanoyl-ACP [mitochondria] <=> Dodecanoyl-ACP [cytosol]. fatty-acyl-ACP mitochondrial transport, encoded by unknown gene.
- Myristoyl-ACP [mitochondria] <=> Myristoyl-ACP [cytosol]. fatty-acyl-ACP mitochondrial transport, encoded by unknown gene.
- hexadecanoyl-acp [cytosol] <=> hexadecanoyl-acp [mitochondria]. Acyl-[acyl-carrier-protein] transporter, mitochondrial, encoded by unknown gene.
- stearoyl-ACP [mitochondria] <=> stearoyl-ACP [cytosol]. Acyl-[acyl-carrier-protein] transporter, mitochondrial, encoded by unknown gene.
- Decanoate [extracellular] <=> Decanoate [cytosol]. Fatty acid permease, encoded by unknown gene.
- ddca [extracellular] <=> ddca [cytosol]. Fatty acid permease, encoded by unknown gene.
- C24-CoA [extracellular] <=> C24-acid [cytosol]. Fatty acid permease, encoded by unknown gene.
- C26-acid [extracellular] <=> C26-acid [cytosol]. Fatty acid permease, encoded by unknown gene.
- H+ [extracellular] + 5-Aminolevulinate [extracellular] <=> H+ [cytosol] + 5-Aminolevulinate [cytosol]. 5-Amino-4-oxopentanoate transport in via proton symport, encoded by UGA4.
- ATP [cytosol] + L-Tryptophan [mitochondria] + H+ [cytosol] + tRNA(Trp) [cytosol] <=> PPi [cytosol] + AMP [cytosol] + L-Tryptophanyl-tRNA(Trp) [cytosol]. Tryptophanyl-tRNA synthetase, cytoplasmic, encoded by WRS1.
- Phosphate [cytosol] <=> Phosphate [mitochondria]. Mitochondrial phosphate carrier protein 2, encoded by PIC2.
- ATP [mitochondria] + H+ [cytosol] + L-Cysteine [mitochondria] + tRNA(Cys) [mitochondria] <=> PPi [mitochondria] + AMP [cytosol] + L-Cysteinyl-tRNA(Cys) [mitochondria]. Putative cysteine synthase, encoded by MCY1.
- O2 [mitochondria] + 6 H+ [mitochondria] + 4 Cytochrome c2+ [mitochondria] <=> 2 H2O [mitochondria] + 2 H+ [cytosol] + 4 Cytochrome c3+ [mitochondria]. cytochrome c oxidase, mitochondrial (EC 1.9.3.1), encoded by COX1.
- NADPH [cytosol] + 2 Cytochrome c3+ [mitochondria] <=> NADP [cytosol] + H+ [cytosol] + 2 Cytochrome c2+ [mitochondria]. NADPH--cytochrome P450 reductase, encoded by NCP1.

Genes: AAC1, AAC3, PET9, ADY2, BPH1, AGC1, AGP1, AGP3, DIP5, GAP1, STL1, BAP2, BAP3, TAT1, TAT2, GNP1, PUT4, HIP1, MUP1, MUP3, AGP2, ALP1, CAN1, ATP1, AUS1, BIO5, VHT1, COX1, CTP1, DAL4, DAL5, DIC1, DUR3, DYS1, FCY2, FCY21, YER060WA, TPN1, FEN2, FLX1, FRS1, FRS2, FUI1, FUR4, GAL2, HXT1, HXT10, HXT11, HXT13, HXT15, HXT16, HXT17, HXT2, HXT3, HXT4, HXT5, HXT6, HXT7, HXT8, HXT9, HXT14, LYP1, GCV1, GIT1, GUT2, HEM14, HNM1, ISM1, ITR1, ITR2, JEN1, MAL11, MPH2, MPH3, MAL31, MEP1, MEP2, MEP3, MIR1, MMP1, NCP1, NDE1, NDE2, NHA1, OAC1, ODC1, ODC2, ORT1, PHO84, PHO90, PHO91, PMA1, PMA2, YCR024CA, YEL017CA, PTR2, UGA4, URA1, SAM3, SFC1, SUL1, SUL2, VSB1, THI7, NRT1, THI72, TPC1, TRK1, WRS1, SLM5, FRD1, PIC2, AIM10, MCY1

Subsystem: Transport